A KEGG organism pathway
Organism: Achromobacter xylosoxidans NH44784-1996 (Prokaryotes > Bacteria > Betaproteobacteria > Achromobacter) (part 2 of 2)
The steps and any description are KEGG's general ones. This genome's genes are matched to them by orthology.

Reaction sequence 14:
1. L-Glutamate => gamma-L-Glutamyl-L-cysteine. ATP + L-Glutamate + L-Cysteine <=> ADP + Orthophosphate + gamma-L-Glutamyl-L-cysteine (R00894, EC 6.3.2.2). Catalysed by glutamate---cysteine ligase: NH44784_017221.
2. gamma-L-Glutamyl-L-cysteine => Glutathione. ATP + gamma-L-Glutamyl-L-cysteine + Glycine <=> ADP + Orthophosphate + Glutathione (R00497, EC 6.3.2.3). Catalysed by glutathione synthase: NH44784_038921.

Reaction sequence 15 (genes listed for only part of it):
1. GTP => 2,5-Diamino-6-(5-phospho-D-ribosylamino)pyrimidin-4(3H)-one. GTP + 4 H2O <=> Formate + 2,5-Diamino-6-(5-phospho-D-ribosylamino)pyrimidin-4(3H)-one + 2 Orthophosphate (R00425, EC 3.5.4.25). Catalysed by 3,4-dihydroxy 2-butanone 4-phosphate synthase / GTP cyclohydrolase II: NH44784_030201.
2. 2,5-Diamino-6-(5-phospho-D-ribosylamino)pyrimidin-4(3H)-one => 5-Amino-6-(5'-phosphoribosylamino)uracil. 2,5-Diamino-6-(5-phospho-D-ribosylamino)pyrimidin-4(3H)-one + H2O <=> 5-Amino-6-(5'-phosphoribosylamino)uracil + Ammonia (R03459, EC 3.5.4.26). Catalysed by diaminohydroxyphosphoribosylaminopyrimidine deaminase / 5-amino-6-(5-phosphoribosylamino)uracil reductase: NH44784_014971.
3. 5-Amino-6-(5'-phosphoribosylamino)uracil => 5-Amino-6-(5'-phospho-D-ribitylamino)uracil. 5-Amino-6-(5'-phospho-D-ribitylamino)uracil + NADP+ <=> 5-Amino-6-(5'-phosphoribosylamino)uracil + NADPH + H+ (R03458, EC 1.1.1.193). Catalysed by diaminohydroxyphosphoribosylaminopyrimidine deaminase / 5-amino-6-(5-phosphoribosylamino)uracil reductase: NH44784_014971.
4. 5-Amino-6-(5'-phospho-D-ribitylamino)uracil => 5-Amino-6-(1-D-ribitylamino)uracil. Reaction R07280. No gene is listed for this step.
5. New starting compound: D-Ribulose 5-phosphate => L-3,4-Dihydroxybutan-2-one 4-phosphate. D-Ribulose 5-phosphate <=> L-3,4-Dihydroxybutan-2-one 4-phosphate + Formate (R07281, EC 4.1.99.12). Catalysed by 3,4-dihydroxy 2-butanone 4-phosphate synthase: NH44784_021441; 3,4-dihydroxy 2-butanone 4-phosphate synthase / GTP cyclohydrolase II: NH44784_030201.
6. 5-Amino-6-(1-D-ribitylamino)uracil + L-3,4-Dihydroxybutan-2-one 4-phosphate => 6,7-Dimethyl-8-(D-ribityl)lumazine. 5-Amino-6-(1-D-ribitylamino)uracil + L-3,4-Dihydroxybutan-2-one 4-phosphate <=> 6,7-Dimethyl-8-(D-ribityl)lumazine + 2 H2O + Orthophosphate (R04457, EC 2.5.1.78). Catalysed by 6,7-dimethyl-8-ribityllumazine synthase: NH44784_030211.
7. 6,7-Dimethyl-8-(D-ribityl)lumazine => Riboflavin. 2 6,7-Dimethyl-8-(D-ribityl)lumazine <=> Riboflavin + 5-Amino-6-(1-D-ribitylamino)uracil (R00066, EC 2.5.1.9). Catalysed by riboflavin synthase: NH44784_041671.
8. Riboflavin => FMN. ATP + Riboflavin <=> ADP + FMN (R00549, EC 2.7.1.26). Catalysed by riboflavin kinase / FMN adenylyltransferase: NH44784_055891.
9. FMN => FAD. ATP + FMN <=> Diphosphate + FAD (R00161, EC 2.7.7.2). Catalysed by riboflavin kinase / FMN adenylyltransferase: NH44784_055891.

Reaction sequence 16 (genes listed for only part of it):
1. GTP => 2,5-Diamino-6-(5-phospho-D-ribosylamino)pyrimidin-4(3H)-one. Reaction R00425 (NH44784_030201), as in step 1 of reaction sequence 15.
2. 2,5-Diamino-6-(5-phospho-D-ribosylamino)pyrimidin-4(3H)-one => Dihydroneopterin phosphate. Reaction R11072. No gene is listed for this step.
3. Dihydroneopterin phosphate => 7,8-Dihydroneopterin. Reaction R04621. No gene is listed for this step.
4. 7,8-Dihydroneopterin => 6-(Hydroxymethyl)-7,8-dihydropterin. 7,8-Dihydroneopterin <=> Glycolaldehyde + 6-(Hydroxymethyl)-7,8-dihydropterin (R03504, EC 4.1.2.25). Catalysed by 7,8-dihydroneopterin aldolase/epimerase/oxygenase: NH44784_018161.
5. 6-(Hydroxymethyl)-7,8-dihydropterin => 6-Hydroxymethyl-7,8-dihydropterin diphosphate. ATP + 6-(Hydroxymethyl)-7,8-dihydropterin <=> AMP + 6-Hydroxymethyl-7,8-dihydropterin diphosphate (R03503, EC 2.7.6.3). Catalysed by 2-amino-4-hydroxy-6-hydroxymethyldihydropteridine diphosphokinase: NH44784_012381.
6. From the product of step 4: 6-(Hydroxymethyl)-7,8-dihydropterin => Dihydropteroate. 6-(Hydroxymethyl)-7,8-dihydropterin + 4-Aminobenzoate <=> Dihydropteroate + H2O (R03066, EC 2.5.1.15). Catalysed by dihydropteroate synthase: NH44784_035731.
7. From the product of step 5: 6-Hydroxymethyl-7,8-dihydropterin diphosphate => Dihydropteroate. 6-Hydroxymethyl-7,8-dihydropterin diphosphate + 4-Aminobenzoate <=> Diphosphate + Dihydropteroate (R03067, EC 2.5.1.15). Catalysed by dihydropteroate synthase: NH44784_035731.
8. Dihydropteroate => Dihydrofolate. ATP + Dihydropteroate + L-Glutamate <=> ADP + Orthophosphate + Dihydrofolate (R02237, EC 6.3.2.12, 6.3.2.17). Catalysed by dihydrofolate synthase / folylpolyglutamate synthase: NH44784_043131.
9. Dihydrofolate <=> Tetrahydrofolate. Tetrahydrofolate + NAD+ <=> Dihydrofolate + NADH + H+ (R00936, EC 1.5.1.3). Catalysed by dihydrofolate reductase: NH44784_029401. Alternatively: Tetrahydrofolate + NADP+ <=> Dihydrofolate + NADPH + H+ (R00939, EC 1.5.1.3). Catalysed by dihydrofolate reductase: NH44784_029401.

Reaction sequence 17 (genes listed for only part of it):
1. L-Tryptophan => L-Formylkynurenine. L-Tryptophan + Oxygen <=> L-Formylkynurenine (R00678, EC 1.13.11.11). Catalysed by tryptophan 2,3-dioxygenase: NH44784_003171.
2. L-Formylkynurenine => L-Kynurenine. L-Formylkynurenine + H2O <=> Formate + L-Kynurenine (R01959, EC 3.5.1.9). Catalysed by arylformamidase: NH44784_017271, NH44784_059091; arylformamidase: NH44784_003151.
3. L-Kynurenine => 3-Hydroxy-L-kynurenine. Reaction R01960. No gene is listed for this step.
4. 3-Hydroxy-L-kynurenine => 3-Hydroxyanthranilate. 3-Hydroxy-L-kynurenine + H2O <=> 3-Hydroxyanthranilate + L-Alanine (R02668, EC 3.7.1.3). Catalysed by kynureninase: NH44784_033011.
5. 3-Hydroxyanthranilate => 2-Amino-3-carboxymuconate semialdehyde. 3-Hydroxyanthranilate + Oxygen <=> 2-Amino-3-carboxymuconate semialdehyde (R02665, EC 1.13.11.6). Catalysed by 3-hydroxyanthranilate 3,4-dioxygenase: NH44784_030361.
6. 2-Amino-3-carboxymuconate semialdehyde => Quinolinate. Quinolinate + H2O <=> 2-Amino-3-carboxymuconate semialdehyde (R04293). Non-enzymatic.
7. Quinolinate => Nicotinate D-ribonucleotide. Reaction R03348 (NH44784_014371), as in step 3 of reaction sequence 6.
8. Nicotinate D-ribonucleotide => Deamino-NAD+. Reaction R03005 (NH44784_036891), as in step 4 of reaction sequence 6.
9. Deamino-NAD+ => NAD+. Reaction R00257 (NH44784_041881), as in step 5 of reaction sequence 6.

Reaction sequence 18:
1. L-Glutamine => Carbamoyl phosphate. 2 ATP + L-Glutamine + HCO3- + H2O <=> 2 ADP + Orthophosphate + L-Glutamate + Carbamoyl phosphate (R00575, EC 6.3.5.5). Catalysed by carbamoyl-phosphate synthase large subunit: NH44784_035581; carbamoyl-phosphate synthase small subunit: NH44784_035571.
2. Carbamoyl phosphate => N-Carbamoyl-L-aspartate. Carbamoyl phosphate + L-Aspartate <=> Orthophosphate + N-Carbamoyl-L-aspartate (R01397, EC 2.1.3.2). Catalysed by aspartate carbamoyltransferase catalytic subunit: NH44784_002361, NH44784_015731.
3. N-Carbamoyl-L-aspartate => (S)-Dihydroorotate. (S)-Dihydroorotate + H2O <=> N-Carbamoyl-L-aspartate (R01993, EC 3.5.2.3). Catalysed by dihydroorotase: NH44784_013511, NH44784_015721.
4. (S)-Dihydroorotate => Orotate. (S)-Dihydroorotate + Quinone <=> Orotate + Hydroquinone (R01868, EC 1.3.5.2). Catalysed by dihydroorotate dehydrogenase: NH44784_011051.
5. Orotate + 5-Phospho-alpha-D-ribose 1-diphosphate => Orotidine 5'-phosphate. Orotidine 5'-phosphate + Diphosphate <=> Orotate + 5-Phospho-alpha-D-ribose 1-diphosphate (R01870, EC 2.4.2.10). Catalysed by orotate phosphoribosyltransferase: NH44784_024991.
6. Orotidine 5'-phosphate => UMP. Orotidine 5'-phosphate <=> UMP + CO2 (R00965, EC 4.1.1.23). Catalysed by orotidine-5'-phosphate decarboxylase: NH44784_030261.

Reaction sequence 19 (genes listed for only part of it):
1. Sulfur-carrier protein => Adenylyl-[sulfur-carrier protein]. Reaction R07459. No gene is listed for this step.
2. Adenylyl-[sulfur-carrier protein] => Thiocarboxy-[sulfur-carrier protein]. Reaction R07461. No gene is listed for this step.
3. New starting compound: L-Tyrosine => Iminoglycine. Reaction R10246. No gene is listed for this step.
4. 1-Deoxy-D-xylulose 5-phosphate + Iminoglycine + Thiocarboxy-[sulfur-carrier protein] => 2-[(2R,5Z)-2-Carboxy-4-methylthiazol-5(2H)-ylidene]ethyl phosphate. 1-Deoxy-D-xylulose 5-phosphate + Iminoglycine + Thiocarboxy-[sulfur-carrier protein] <=> 2-[(2R,5Z)-2-Carboxy-4-methylthiazol-5(2H)-ylidene]ethyl phosphate + Sulfur-carrier protein + 2 H2O (R10247, EC 2.8.1.10). Catalysed by thiazole synthase: NH44784_016781.
5. 2-[(2R,5Z)-2-Carboxy-4-methylthiazol-5(2H)-ylidene]ethyl phosphate => 2-(2-Carboxy-4-methylthiazol-5-yl)ethyl phosphate. Reaction R09977. No gene is listed for this step.
6. New starting compound: Aminoimidazole ribotide => 4-Amino-2-methyl-5-(phosphooxymethyl)pyrimidine. Aminoimidazole ribotide + S-Adenosyl-L-methionine <=> 4-Amino-2-methyl-5-(phosphooxymethyl)pyrimidine + 5'-Deoxyadenosine + L-Methionine + Formate + CO (R03472, EC 4.1.99.17). Catalysed by phosphomethylpyrimidine synthase: NH44784_025891.
7. 4-Amino-2-methyl-5-(phosphooxymethyl)pyrimidine => 4-Amino-5-hydroxymethyl-2-methylpyrimidine diphosphate. ATP + 4-Amino-2-methyl-5-(phosphooxymethyl)pyrimidine <=> ADP + 4-Amino-5-hydroxymethyl-2-methylpyrimidine diphosphate (R04509, EC 2.7.4.7). Catalysed by hydroxymethylpyrimidine/phosphomethylpyrimidine kinase: NH44784_015771, NH44784_016791.
8. 4-Amino-5-hydroxymethyl-2-methylpyrimidine diphosphate + 2-(2-Carboxy-4-methylthiazol-5-yl)ethyl phosphate => Thiamin monophosphate. 4-Amino-5-hydroxymethyl-2-methylpyrimidine diphosphate + 2-(2-Carboxy-4-methylthiazol-5-yl)ethyl phosphate <=> Thiamin monophosphate + Diphosphate + CO2 (R10712, EC 2.5.1.3). Catalysed by thiamine-phosphate pyrophosphorylase: NH44784_015781.
9. Thiamin monophosphate => Thiamin diphosphate. ATP + Thiamin monophosphate <=> ADP + Thiamin diphosphate (R00617, EC 2.7.4.16). Catalysed by thiamine-monophosphate kinase: NH44784_030231.

Reaction sequence 20 (genes listed for only part of it):
1. D-Erythrose 4-phosphate <=> 4-Phospho-D-erythronate. Reaction R01825. No gene is listed for this step.
2. 4-Phospho-D-erythronate <=> 2-Oxo-3-hydroxy-4-phosphobutanoate. Reaction R04210. No gene is listed for this step.
3. 2-Oxo-3-hydroxy-4-phosphobutanoate <=> O-Phospho-4-hydroxy-L-threonine. O-Phospho-4-hydroxy-L-threonine + 2-Oxoglutarate <=> 2-Oxo-3-hydroxy-4-phosphobutanoate + L-Glutamate (R05085, EC 2.6.1.52). Catalysed by phosphoserine aminotransferase: NH44784_003731.
4. O-Phospho-4-hydroxy-L-threonine => 2-Amino-3-oxo-4-phosphonooxybutyrate. O-Phospho-4-hydroxy-L-threonine + NAD+ <=> 2-Amino-3-oxo-4-phosphonooxybutyrate + NADH + H+ (R05681, EC 1.1.1.262). Catalysed by 4-hydroxythreonine-4-phosphate dehydrogenase: NH44784_002551, NH44784_043821, NH44784_063351.
5. 2-Amino-3-oxo-4-phosphonooxybutyrate => 3-Amino-2-oxopropyl phosphate. 2-Amino-3-oxo-4-phosphonooxybutyrate <=> 3-Amino-2-oxopropyl phosphate + CO2 (R07406, EC 1.1.1.262). Catalysed by 4-hydroxythreonine-4-phosphate dehydrogenase: NH44784_002551, NH44784_043821, NH44784_063351.
6. 3-Amino-2-oxopropyl phosphate => Pyridoxine phosphate. 3-Amino-2-oxopropyl phosphate + 1-Deoxy-D-xylulose 5-phosphate <=> Pyridoxine phosphate + Orthophosphate + 2 H2O (R05838, EC 2.6.99.2). Catalysed by pyridoxine 5-phosphate synthase: NH44784_063651.
7. Pyridoxine phosphate => Pyridoxal phosphate. Pyridoxine phosphate + Oxygen <=> Hydrogen peroxide + Pyridoxal phosphate (R00278, EC 1.4.3.5). Catalysed by pyridoxamine 5'-phosphate oxidase: NH44784_012051.

Reaction sequence 21 (genes listed for only part of it):
1. Tetrahydrofolate => 5,10-Methylenetetrahydrofolate. 5,10-Methylenetetrahydrofolate + Glycine + H2O <=> Tetrahydrofolate + L-Serine (R00945, EC 2.1.2.1). Catalysed by glycine hydroxymethyltransferase: NH44784_015011.
2. 5,10-Methylenetetrahydrofolate <=> 5,10-Methenyltetrahydrofolate. 5,10-Methylenetetrahydrofolate + NADP+ <=> 5,10-Methenyltetrahydrofolate + NADPH (R01220, EC 1.5.1.5). Catalysed by methylenetetrahydrofolate dehydrogenase (NADP+) / methenyltetrahydrofolate cyclohydrolase: NH44784_042341.
3. 5,10-Methenyltetrahydrofolate <=> 10-Formyltetrahydrofolate. 5,10-Methenyltetrahydrofolate + H2O <=> 10-Formyltetrahydrofolate + H+ (R01655, EC 3.5.4.9). Catalysed by methylenetetrahydrofolate dehydrogenase (NADP+) / methenyltetrahydrofolate cyclohydrolase: NH44784_042341.
4. 10-Formyltetrahydrofolate => Tetrahydrofolate. Reaction R00943. No gene is listed for this step.

Further reactions:
* 2-Succinylbenzoyl-CoA => 1,4-Dihydroxy-2-naphthoyl-CoA. 2-Succinylbenzoyl-CoA <=> 1,4-Dihydroxy-2-naphthoyl-CoA + H2O (R07263, EC 4.1.3.36). Catalysed by naphthoate synthase: NH44784_036181.
* Demethylmenaquinol => Menaquinol. Demethylmenaquinol + S-Adenosyl-L-methionine <=> Menaquinol + S-Adenosyl-L-homocysteine (R09736, EC 2.1.1.163). Catalysed by demethylmenaquinone methyltransferase / 2-methoxy-6-polyprenyl-1,4-benzoquinol methylase: NH44784_016871.
* Coproporphyrin III => Fe-coproporphyrin III. Fe-coproporphyrin III + 2 H+ <=> Coproporphyrin III + Fe2+ (R11329, EC 4.99.1.9). Catalysed by protoporphyrin/coproporphyrin ferrochelatase: NH44784_008251.
* D-Glucose 1-phosphate => UDP-glucose. UTP + D-Glucose 1-phosphate <=> Diphosphate + UDP-glucose (R00289, EC 2.7.7.9). Catalysed by UTP--glucose-1-phosphate uridylyltransferase: NH44784_006551, NH44784_011251.
* UDP-glucose => UDP-glucuronate. UDP-glucose + H2O + 2 NAD+ <=> UDP-glucuronate + 2 NADH + 2 H+ (R00286, EC 1.1.1.22). Catalysed by UDPglucose 6-dehydrogenase: NH44784_019581, NH44784_023661.
* L-Gulonate => L-Gulono-1,4-lactone. L-Gulono-1,4-lactone + H2O <=> L-Gulonate (R02933, EC 3.1.1.17). Catalysed by gluconolactonase: NH44784_048191, NH44784_057311, NH44784_058721.
* 3-Aminopropanal => beta-Alanine. 3-Aminopropanal + NAD+ + H2O <=> beta-Alanine + NADH + H+ (R00904, EC 1.2.1.3). Catalysed by aldehyde dehydrogenase (NAD+): NH44784_041661.
* 8-Amino-7-(carboxyamino)nonanoate => Dethiobiotin. 8-Amino-7-(carboxyamino)nonanoate + ATP <=> Dethiobiotin + ADP + Orthophosphate (R12934, EC 6.3.3.3). Catalysed by dethiobiotin synthetase: NH44784_063521.
* Chorismate => 4-Amino-4-deoxychorismate. Chorismate + L-Glutamine <=> 4-Amino-4-deoxychorismate + L-Glutamate (R01716, EC 2.6.1.85). Catalysed by para-aminobenzoate synthetase component I: NH44784_011881.
* 4-Amino-4-deoxychorismate => 4-Aminobenzoate. 4-Amino-4-deoxychorismate <=> 4-Aminobenzoate + Pyruvate (R05553, EC 4.1.3.38). Catalysed by 4-amino-4-deoxychorismate lyase: NH44784_011891.
* Phylloquinone => Phylloquinol. Phylloquinone + NADH + H+ <=> Phylloquinol + NAD+ (R03816, EC 1.6.5.2). Catalysed by NAD(P)H dehydrogenase (quinone): NH44784_054091.
* Heme => Heme O. Heme + H2O + trans,trans-Farnesyl diphosphate <=> Heme O + Diphosphate (R07411, EC 2.5.1.141). Catalysed by heme o synthase: NH44784_019651.
* GTP => 7,8-Dihydroneopterin 3'-triphosphate. GTP + H2O <=> 7,8-Dihydroneopterin 3'-triphosphate + Formate (R00424, EC 3.5.4.16). Catalysed by GTP cyclohydrolase IA: NH44784_049761; GTP cyclohydrolase IB: NH44784_002641.
* 7,8-Dihydroneopterin 3'-triphosphate => 6-Pyruvoyltetrahydropterin. 7,8-Dihydroneopterin 3'-triphosphate <=> 6-Pyruvoyltetrahydropterin + Triphosphate (R04286, EC 4.2.3.12). Catalysed by 6-pyruvoyltetrahydropterin/6-carboxytetrahydropterin synthase: NH44784_050041.
* 4-Methyl-5-(2-phosphooxyethyl)thiazole + 4-Amino-5-hydroxymethyl-2-methylpyrimidine diphosphate => Thiamin monophosphate. 4-Amino-5-hydroxymethyl-2-methylpyrimidine diphosphate + 4-Methyl-5-(2-phosphooxyethyl)thiazole <=> Diphosphate + Thiamin monophosphate (R03223, EC 2.5.1.3). Catalysed by thiamine-phosphate pyrophosphorylase: NH44784_015781.
* Menaquinone => Menaquinol. Menaquinone + H+ + NADH <=> Menaquinol + NAD+ (R02964, EC 1.6.5.2). Catalysed by NAD(P)H dehydrogenase (quinone): NH44784_054091.
* NAD+ => NADP+. ATP + NAD+ <=> ADP + NADP+ (R00104, EC 2.7.1.23). Catalysed by NAD+ kinase: NH44784_008271.
* Dihydrofolate <=> Folate. Dihydrofolate + NAD+ <=> Folate + NADH + H+ (R02235, EC 1.5.1.3). Catalysed by dihydrofolate reductase: NH44784_029401.
* Folate => Tetrahydrofolate. Tetrahydrofolate + 2 NAD+ <=> Folate + 2 NADH + 2 H+ (R00937, EC 1.5.1.3). Catalysed by dihydrofolate reductase: NH44784_029401.
* Tetrahydrofolate <=> THF-L-glutamate. ATP + Tetrahydrofolate + L-Glutamate <=> ADP + Orthophosphate + THF-L-glutamate (R00942, EC 6.3.2.17). Catalysed by dihydrofolate synthase / folylpolyglutamate synthase: NH44784_043131.
* Folate => Tetrahydrofolate. Tetrahydrofolate + 2 NADP+ <=> Folate + 2 NADPH + 2 H+ (R00940, EC 1.5.1.3). Catalysed by dihydrofolate reductase: NH44784_029401.
* Dihydrofolate <=> Folate. Dihydrofolate + NADP+ <=> Folate + NADPH + H+ (R02236, EC 1.5.1.3). Catalysed by dihydrofolate reductase: NH44784_029401.
* Thiamine => 5-(2-Hydroxyethyl)-4-methylthiazole + 4-Amino-5-hydroxymethyl-2-methylpyrimidine. Thiamine + H2O <=> 4-Amino-5-hydroxymethyl-2-methylpyrimidine + 5-(2-Hydroxyethyl)-4-methylthiazole + H+ (R02133, EC 3.5.99.2). Catalysed by thiaminase (transcriptional activator TenA): NH44784_024611.
* 4-Amino-5-hydroxymethyl-2-methylpyrimidine => 4-Amino-2-methyl-5-(phosphooxymethyl)pyrimidine. ATP + 4-Amino-5-hydroxymethyl-2-methylpyrimidine <=> ADP + 4-Amino-2-methyl-5-(phosphooxymethyl)pyrimidine (R03471, EC 2.7.1.49). Catalysed by hydroxymethylpyrimidine/phosphomethylpyrimidine kinase: NH44784_015771, NH44784_016791.
* 5-(2-Hydroxyethyl)-4-methylthiazole => 4-Methyl-5-(2-phosphooxyethyl)thiazole. ATP + 5-(2-Hydroxyethyl)-4-methylthiazole <=> ADP + 4-Methyl-5-(2-phosphooxyethyl)thiazole (R04448, EC 2.7.1.50). Catalysed by hydroxyethylthiazole kinase: NH44784_054361.
* Enzyme N6-(dihydrolipoyl)lysine <=> Enzyme N6-(lipoyl)lysine. Enzyme N6-(dihydrolipoyl)lysine + NAD+ <=> Enzyme N6-(lipoyl)lysine + NADH + H+ (R07618, EC 1.8.1.4). Catalysed by dihydrolipoyl dehydrogenase: NH44784_004311, NH44784_027011, NH44784_041831, NH44784_042391, NH44784_044821.
* Pyridoxal <=> Pyridoxal phosphate. ATP + Pyridoxal <=> ADP + Pyridoxal phosphate (R00174, EC 2.7.1.35). Catalysed by pyridoxine kinase: NH44784_058331.
* L-Methionine => S-Adenosyl-L-methionine. Orthophosphate + Diphosphate + S-Adenosyl-L-methionine <=> ATP + L-Methionine + H2O (R00177, EC 2.5.1.6). Catalysed by S-adenosylmethionine synthetase: NH44784_024261.
* Nicotinate => Nicotinate D-ribonucleotide. Nicotinate D-ribonucleotide + Diphosphate + ADP + Orthophosphate <=> Nicotinate + 5-Phospho-alpha-D-ribose 1-diphosphate + ATP + H2O + H+ (R01724, EC 6.3.4.21). Catalysed by nicotinate phosphoribosyltransferase: NH44784_005531.
* Pyridoxine <=> Pyridoxine phosphate. ATP + Pyridoxine <=> ADP + Pyridoxine phosphate (R01909, EC 2.7.1.35). Catalysed by pyridoxine kinase: NH44784_058331.
* 3-(4-Hydroxyphenyl)pyruvate => Homogentisate. 3-(4-Hydroxyphenyl)pyruvate + Oxygen <=> Homogentisate + CO2 (R02521, EC 1.13.11.27). Catalysed by 4-hydroxyphenylpyruvate dioxygenase: NH44784_013591.
* L-Cysteine => [Enzyme]-S-sulfanylcysteine. [Enzyme]-cysteine + L-Cysteine <=> [Enzyme]-S-sulfanylcysteine + L-Alanine (R07460, EC 2.8.1.7). Catalysed by cysteine desulfurase: NH44784_054781.
* Octanoic acid => [Lipoyl-carrier protein E2]-N6-octanoyl-L-lysine. ATP + Octanoic acid + Lipoyl-carrier protein E2 <=> [Lipoyl-carrier protein E2]-N6-octanoyl-L-lysine + AMP + Diphosphate (R12429, EC 6.3.1.20). Catalysed by lipoate---protein ligase: NH44784_043711.
* 7,8-Dihydrobiopterin => Tetrahydrobiopterin. Tetrahydrobiopterin + NADP+ <=> 7,8-Dihydrobiopterin + NADPH + H+ (R11765, EC 1.5.1.3). Catalysed by dihydrofolate reductase: NH44784_029401.
* THF-polyglutamate <=> THF-polyglutamate. ATP + THF-polyglutamate(n) + L-Glutamate <=> ADP + Orthophosphate + THF-polyglutamate(n+1) (R04241, EC 6.3.2.17). Catalysed by dihydrofolate synthase / folylpolyglutamate synthase: NH44784_043131.

Other genes on the map:
* NH44784_049141: Putative lipid carrier protein [K24843]

Name of this pathway: Biosynthesis of cofactors - Achromobacter xylosoxidans NH44784-1996
KEGG pathway axo01240

Modules complete in this genome:
* Adenine ribonucleotide biosynthesis, IMP => ADP,ATP (M00049)
* Pyrimidine ribonucleotide biosynthesis, UMP => UDP/UTP,CDP/CTP (M00052)
* NAD biosynthesis, aspartate => quinolinate => NAD (M00115)
* Ubiquinone biosynthesis, prokaryotes, chorismate (+ polyprenyl-PP) => ubiquinol (M00117)
* Glutathione biosynthesis, glutamate => glutathione (M00118)
* Pantothenate biosynthesis, valine/L-aspartate => pantothenate (M00119)
* Coenzyme A biosynthesis, pantothenate => CoA (M00120)
* Heme biosynthesis, plants and bacteria, glutamate => heme (M00121)
* Biotin biosynthesis, pimeloyl-ACP/CoA => biotin (M00123)
* Pimeloyl-ACP biosynthesis, BioC-BioH pathway, malonyl-ACP => pimeloyl-ACP (M00572)
* Siroheme biosynthesis, glutamyl-tRNA => siroheme (M00846)
* Lipoic acid biosynthesis, plants and bacteria, octanoyl-ACP => dihydrolipoyl-E2/H (M00881)
* Molybdenum cofactor biosynthesis, GTP => molybdenum cofactor (M00880)
* Ubiquinone biosynthesis, O2-independent, prokaryotes, chorismate (+ polyprenyl-PP) => ubiquinol (M00989)
